One subsystem of AGORA 1.03 Acidaminococcus intestini RyC-MR95, a genome-scale metabolic model of Acidaminococcus intestini RyC-MR95: 6 reactions and 5 genes.

1. Erythrose 4-phosphate dehydrogenase, EC 1.2.1.72
   D-Erythrose 4-phosphate + H2O + NAD+ <=> 4-Phospho-D-erythronate + 2 H+ + NADH  (cytosol)
   Genes: 568816.8.peg.1468

2. O-Phospho-4-hydroxy-L-threonine:2-oxoglutarate aminotransferase, EC 2.6.1.52
   L-glutamate(1-) + 2-Oxo-3-hydroxy-4-phosphobutanoate <=> 2-Oxoglutarate + O-Phospho-4-hydroxy-L-threonine  (cytosol)
   Genes: 568816.8.peg.247

3. 4-Hydroxy-L-threonine synthase, EC 4.2.3, 4.2.3.1
   H2O + O-Phospho-4-hydroxy-L-threonine => 4-Hydroxy-L-threonine + phosphate  (cytosol)
   Genes: 568816.8.peg.743

4. Pyridoxamine Kinase, EC 2.7.1.35
   ATP + Pyridoxamine => ADP + H+ + Pyridoxamine 5-phosphate  (cytosol)
   Genes: 568816.8.peg.736 or 568816.8.peg.856

5. Pyridoxal Kinase, EC 2.7.1.35
   ATP + Pyridoxal => ADP + H+ + Pyridoxal 5-phosphate  (cytosol)
   Genes: 568816.8.peg.736 or 568816.8.peg.856

6. Pyridoxine Kinase, EC 2.7.1.35
   ATP + Pyridoxine => ADP + H+ + Pyridoxine 5-phosphate  (cytosol)
   Genes: 568816.8.peg.736 or 568816.8.peg.856

Subsystem: Vitamin B6 metabolism